Vitamin B12 metabolism in Homo sapiens
Subsystem of model_modified (SysBioChalmers/EnzymeConstrained_humanModels), a genome-scale metabolic model of Homo sapiens. It holds 4 reactions and 2 genes.

- 2 aquacob(III)alamin + H+ + NADH → 2 cob(II)alamin + 2 H2O + NAD+ in the cytosol. HMR_8613, no gene assigned.
- ATP + cob(II)alamin + H+ ⇌ cob(I)alamin + triphosphate in the mitochondria. HMR_8615 (EC 2.5.1.17), encoded by MMAB or ENSG00000151611.
- ATP + cob(I)alamin + H+ ⇌ cobamide-coenzyme + triphosphate in the mitochondria. HMR_8616 (EC 2.5.1.17), encoded by MMAB or ENSG00000151611.
- ATP + cob(I)alamin + H+ ⇌ cobamide-coenzyme + triphosphate in the mitochondria. Cob(I)Alamin Adenosyltransferase, Mitochondrial (EC 2.5.1.17), encoded by ENSG00000151611. PMID 12438653, 14633777, 6313022.

Genes: MMAB, ENSG00000151611